One subsystem of AGORA2 Escherichia coli IHE3034, a genome-scale metabolic model of Escherichia coli IHE3034, version 2.01: 34 reactions and 43 genes.

reaction | equation | compartment | EC | gene rule | PMID
2-Aryl-2-methylmalonate carboxy-lyase | 2-Aryl-2-methylmalonate + H+ <=> 2-Arylpropionate + CO2 | cytosol | - | WP_001283509.1 or ECOK1_RS14050 | -
alcophosphamide:NAD+ oxidoreductase | Aldophosphamide + H+ + NADH <=> Alcophosphamide + NAD+ | cytosol | - | WP_000645197.1 or WP_000737377.1 or ECOK1_RS03540 or ECOK1_RS22450 or ECOK1_RS08540 or ECOK1_RS24675 or WP_001058819.1 or WP_001555771.1 or ECOK1_RS01700 or ECOK1_RS07245 or WP_000234743.1 or ECOK1_RS20860 | -
2-carboxybenzaldehyde dehydrogenase | H2O + NAD+ + o-Formylbenzoic acid <=> 2 H+ + NADH + Phthalate | cytosol | - | WP_001289178.1 or ECOK1_RS19975 or WP_000799949.1 | -
Cyclohexylamine:oxygen oxidoreductase (deaminating) | Cyclohexylamine + H2O + O2 => Cyclohexanone + Hydrogen peroxide + Ammonium | cytosol | - | ECOK1_RS15225 or WP_001094478.1 | -
cis-3-Chloro-2-propene-1-ol:NAD+ oxidoreductase | cis-3-Chloro-2-propene-1-ol + NAD+ <=> cis-3-Chloroallyl aldehyde + H+ + NADH | cytosol | - | WP_001555771.1 or WP_001058819.1 or ECOK1_RS01700 or WP_000234743.1 or ECOK1_RS07245 or ECOK1_RS20860 or WP_000645197.1 or WP_000737377.1 or ECOK1_RS03540 or ECOK1_RS24675 or ECOK1_RS22450 or ECOK1_RS08540 | -
Cephalosporin-C acetylhdrolase | Cephalosporin C + H2O <=> Acetate + Deacetylcephalosporin C + H+ | cytosol | - | WP_001298606.1 | -
Malonyl-CoA:3,4-dichloroaniline N-malonyltransferase | 3,4-Dichloroaniline + Malonyl-CoA <=> N-(3,4-Dichlorophenyl)-malonamate + CoA | cytosol | - | WP_000187876.1 or ECOK1_RS08470 | -
Dichloromethane chloride-lyase (chloride-hydrolysing) | Dichloromethane + H2O <=> 2 Hydrochloric Acid + formaldehyde | cytosol | - | ECOK1_RS21965 or ECOK1_RS18090 or WP_000281691.1 | -
formaldehyde:NAD+ oxidoreductase (mycothiol-formylating) | formaldehyde + Mycothiol + NAD+ <=> H+ + NADH + S-Formylmycothiol | cytosol | - | WP_001289178.1 or ECOK1_RS19975 or WP_000799949.1 | -
5,6-dihydro-5-fluorouracil amidohydrolase | 5,6-Dihydro-5-fluorouracil + H2O <=> alpha-Fluoro-beta-ureidopropionic acid + H+ | cytosol | - | ECOK1_RS24060 or ECOK1_RS11335 | -
5-deoxy-5-fluorocytidine aminohydrolase | 5-Deoxy-5-fluorocytidine + H2O + H+ <=> 5-Deoxy-5-fluorouridine + Ammonium | cytosol | - | ECOK1_RS02640 | -
N-Formimino-L-aspartate iminohydrolase | H2O + N-Formimino-L-aspartate <=> N-Formyl-L-aspartate + Ammonium | cytosol | - | ECOK1_RS02565 | -
ATP:5-fluorodeoxyuridine 5-phosphotransferase | 5-Fluorodeoxyuridine + ATP <=> 5-Fluorodeoxyuridine monophosphate + ADP | cytosol | - | WP_001173653.1 | -
ATP:5-fluorouridine 5-phosphotransferase | 5-Fluorouridine + ATP <=> 5-Fluorouridine monophosphate + ADP | cytosol | - | ECOK1_RS16530 or WP_000808350.1 | -
5-fluorouridine monophosphate:diphosphate phospho-alpha-D-ribosyl-transferase | 5-Fluorouracil + H+ + 5-Phospho-alpha-D-ribose 1-diphosphate <=> 5-Fluorouridine monophosphate + Diphosphate | cytosol | - | ECOK1_RS13260 or WP_000334221.1 | -
ATP:guanidinoethyyl-methyl-phosphate phosphotransferase | ATP + Guanidinoethyl methyl phosphate <=> ADP + H+ + N-Phosphoguanidinoethyl methyl phosphate | cytosol | - | ECOK1_RS14595 or WP_001296288.1 | -
4-Hydroxybenzoylformate carboxy-lyase | 4-Hydroxybenzoylformate + H+ <=> 4-Hydroxybenzaldehyde (iJN746) + CO2 | cytosol | - | ECOK1_RS09995 | -
Trichloroethanol:NAD+ Oxidoreductase | Chloral Hydrate + H+ + NADH => Trichloroethanol + H2O + NAD+ | cytosol | 1.1.1.1 | ECOK1_RS08540 or ECOK1_RS22450 or ECOK1_RS24675 or ECOK1_RS03540 or WP_000737377.1 or WP_000645197.1 or ECOK1_RS20860 or ECOK1_RS07245 or WP_000234743.1 or ECOK1_RS01700 or WP_001058819.1 or WP_001555771.1 | -
4-Hydroxymethylsalicylaldehyde: NAD+ Oxidoreductase | 2-Hydroxy-4-hydroxymethyl-benzaldehyde + H2O + NAD+ <=> 4-Hydroxymethylsalicylate + 2 H+ + NADH | cytosol | - | WP_000799949.1 or ECOK1_RS19975 or WP_001289178.1 | -
1-Hydroxy-2-naphthaldehyde: NAD+ Oxidoreductase | 1-Hydroxy-2-naphthaldehyde + H2O + NAD+ <=> 1-Hydroxy-2-naphthoate + 2 H+ + NADH | cytosol | - | ECOK1_RS19975 or WP_001289178.1 or WP_000799949.1 | -
2-hydroxy-6-oxocyclohexane-1-carbonyl-CoA hydrolase (decyclizing) | 6-Oxo-2-hydroxycyclohexane-1-carboxyl-CoA + H2O <=> 3-Hydroxypimelyl-CoA + H+ | cytosol | - | ECOK1_RS12465 or ECOK1_RS01785 | -
4-hydroxy-5-phenyltetrahydro-1,3-oxazin-2-one:NAD+ oxidoreductase | 4-Hydroxy-5-phenyltetrahydro-1,3-oxazin-2-one + NAD+ <=> 5-Phenyl-1,3-oxazinane-2,4-dione + H+ + NADH | cytosol | - | ECOK1_RS03540 or ECOK1_RS08540 or ECOK1_RS22450 or ECOK1_RS24675 or WP_000645197.1 or WP_000737377.1 or ECOK1_RS07245 or WP_000234743.1 or ECOK1_RS20860 or WP_001058819.1 or WP_001555771.1 or ECOK1_RS01700 | -
3-Isopropylbut-3-enoyl-CoA thioesterase | 3-Isopropylbut-3-enoyl-CoA + H2O <=> 3-Isopropylbut-3-enoic acid + CoA + 2 H+ | cytosol | - | ECOK1_RS12465 or ECOK1_RS01785 | -
2-Ketocyclohexane-1-carboxyl-CoA Hydrolase | 2-Oxocyclohexane-1-carbonyl-CoA + H2O <=> 2 H+ + Pimeloyl-CoA | cytosol | - | ECOK1_RS12465 or ECOK1_RS01785 | -
ATP:5-methyldeoxycytidine-5-phosphate phosphotransferase | ATP + Deoxy-5-methylcytidylate <=> 5-Methyldeoxycytidine diphosphate + ADP | cytosol | - | WP_000224573.1 | -
3-Methylsalicylaldehyde: NAD+ Oxidoreductase | H2O + 2-Hydroxy-3-methylbenzaldehyde + NAD+ <=> 3-Methylsalicylate + 2 H+ + NADH | cytosol | - | WP_000799949.1 or ECOK1_RS19975 or WP_001289178.1 | -
1-Naphthaldehyde: NAD+ Oxidoreductase | 1-Naphthaldehyde + H2O + NAD+ <=> alpha-Naphthoic acid + 2 H+ + NADH | cytosol | - | WP_001289178.1 or ECOK1_RS19975 or WP_000799949.1 | -
2-Naphthaldehyde: NAD+ Oxidoreductase | 2-Naphthaldehyde + H2O + NAD+ <=> beta-Naphthoic acid + 2 H+ + NADH | cytosol | - | ECOK1_RS19975 or WP_001289178.1 or WP_000799949.1 | -
Penicillin hydrolase | H2O + Penicillin <=> H+ + Penicilloic acid | cytosol | - | ECOK1_RS24060 or ECOK1_RS11335 | -
Penicillin G Hydrolase | H2O + Penicillin G => Benzylpenicilloic acid + H+ | cytosol | - | ECOK1_RS24060 or ECOK1_RS11335 | -
2-phenyl-1,3-propanediol monocarbamate:NAD+ oxidoreductase | 2-Phenyl-1,3-propanediol monocarbamate + NAD+ <=> 3-Carbamoyl-2-phenylpropionaldehyde + H+ + NADH | cytosol | - | WP_001058819.1 or WP_001555771.1 or ECOK1_RS01700 or ECOK1_RS07245 or WP_000234743.1 or ECOK1_RS20860 or WP_000645197.1 or WP_000737377.1 or ECOK1_RS03540 or ECOK1_RS08540 or ECOK1_RS22450 or ECOK1_RS24675 | -
trans-3-Chloro-2-propene-1-ol:NAD+ oxidoreductase | NAD+ + trans-3-Chloro-2-propene-1-ol <=> H+ + NADH + trans-3-Chloroallyl aldehyde | cytosol | - | ECOK1_RS01700 or WP_001555771.1 or WP_001058819.1 or ECOK1_RS20860 or WP_000234743.1 or ECOK1_RS07245 or WP_000737377.1 or WP_000645197.1 or ECOK1_RS24675 or ECOK1_RS22450 or ECOK1_RS08540 or ECOK1_RS03540 | -
6-thioinosine 5-monophosphate:NAD+ oxidoreductase | 6-Thioinosine 5-monophosphate + H2O + NAD+ <=> 6-Thioxanthine 5-monophosphate + H+ + NADH | cytosol | - | WP_001296289.1 | -
ATP:viomycin O-phosphotransferase | ATP + Viomycin <=> ADP + H+ + O-Phosphoviomycin | cytosol | - | ECOK1_RS23375 or WP_000002899.1 | -

Subsystem: Xenobiotics metabolism